One subsystem of 1236608.7 (emmamglass/PATHGENN), a genome-scale metabolic model of Moraxella catarrhalis BBH18: 10 reactions and 13 genes.
The model file names no subsystems; reactions are grouped by the subsystem or pathway that their identifiers have in BiGG, VMH, KEGG or MetaCyc, so a group may be only a fragment of its pathway.
The model names genes by KEGG entries, such as anx:ACH33_09500. These are probably homologs, not this organism's own genes.

- (3S)-3-Hydroxyadipyl-CoA ⇌ 5-Carboxy-2-pentenoyl-CoA + H2O in the cytosol. 2,3-Dehydroadipyl-Coa Hydratase (EC 4.2.1.17), encoded by anx:ACH33_09500 or mct:MCR_0091 or dex:HWD60_13890.
- (E)-Cinnamate + NADH + H+ ⇌ Phenylpropanoate + NAD in the cytosol. Phenylpropanoate:NAD+ delta2-oxidoreductase (EC 1.3.1.31), encoded by cdrk:B9W14_03570.
- L-Glutamate + Phenylpyruvate ⇌ 2-Oxoglutarate + L-Phenylalanine in the cytosol. Phenylalanine Transaminase (EC 2.6.1.1, 2.6.1.5, 2.6.1.57), encoded by mct:MCR_1818 or mct:MCR_1745.
- NAD + (3S)-3-Hydroxyadipyl-CoA ⇌ 3-Oxoadipyl-CoA + NADH + H+ in the cytosol. 3-Hydroxyadipyl-Coa Dehydrogenase (EC 1.1.1.157, 1.1.1.35), encoded by mct:MCR_0091.
- Acetyl-CoA + Succinyl-CoA ⇌ 3-Oxoadipyl-CoA + CoA in the cytosol. Succinyl-CoA:acetyl-CoA C-acyltransferase (EC 2.3.1.-, 2.3.1.16, 2.3.1.174), encoded by mct:MCR_0092.
- 2-Phenylacetamide + H2O + H+ ⇌ NH3 + PACT in the cytosol. 2-phenylacetamide amidohydrolase (EC 3.5.1.4), encoded by lagg:B0E33_10030 or vei:Veis_0353.
- PACT + ATP + CoA → Phenylacetyl-CoA + PPi + AMP + 2 H+ in the cytosol. Phenylacetate-Coa Ligase (EC 6.2.1.30), encoded by dba:Dbac_1405.
- H2O + Phenylacetyl-CoA → 2-phenylacetate + CoA + H+ in the cytosol. R09840 (EC 3.1.2.-), encoded by koc:AB185_21660.
- NADPH + O2 + H+ + Phenylacetyl-CoA → 2-(1,2-Epoxy-1,2-dihydrophenyl)acetyl-CoA + H2O + NADP in the cytosol. Phenylacetyl-Coa:Oxygen Oxidoreductase (1,2-Epoxidizing) (EC 1.14.13.149), encoded by slau:SLA_0398.
- O2 + Phenylpyruvate → 2-Hydroxyphenylacetate + CO2 in the cytosol. Phenylpyruvate Dioxygenase (EC 1.13.11.27), encoded by mct:MCR_1012.

Genes: anx:ACH33_09500, mct:MCR_0091, dex:HWD60_13890, cdrk:B9W14_03570, mct:MCR_1818, mct:MCR_1745, dba:Dbac_1405, lagg:B0E33_10030, vei:Veis_0353, koc:AB185_21660, slau:SLA_0398, mct:MCR_1012, mct:MCR_0092

Subsystem: Phenylalanine metabolism